Mada106 (Talon-Jost/SynCom): aerobic respiration III (alternative oxidase pathway)
Organism: an organism or community that the file does not name
19 reactions and 8 genes.

reaction | equation | compartment | EC | gene rule | PMID
quinone reductase | H+ + NADH + Menaquinone 7 => NAD + mql7 | cytosol | 7.1.1.2, 1.6.5.3 | gnl_DSMZ_unitig_0_quiver_consensus_2342887_2341514 or gnl_DSMZ_unitig_0_quiver_consensus_3027582_3025996 | -
NADH:ubiquinone oxidoreductase | H+ + NADH + Q => NAD + QH2 | cytosol | 7.1.1.2, 1.6.5.3 | (gnl_DSMZ_unitig_0_quiver_consensus_446044_447285 and gnl_DSMZ_unitig_0_quiver_consensus_449861_450772 and gnl_DSMZ_unitig_0_quiver_consensus_454653_456227) or gnl_DSMZ_unitig_0_quiver_consensus_3027582_3025996 | -
NADH dehydrogenase (ubiquinone-8 & 3 protons) (periplasm) | 5 H+ [cytosol] + NADH [cytosol] + Ubiquinone-8 [cytosol] <=> NAD [cytosol] + 4 H+ [extracellular space] + Ubiquinol-8 [cytosol] | several | 7.1.1.2, 1.6.5.3 | gnl_DSMZ_unitig_0_quiver_consensus_3027582_3025996 | -
dihydronicotinamide adenine dinucleotide-coenzyme Q reductase | H+ + NADH + Ubiquinone-8 => NAD + Ubiquinol-8 | cytosol | 7.1.1.2, 1.6.5.3 | gnl_DSMZ_unitig_0_quiver_consensus_3027582_3025996 | -
Complex I dehydrogenase | H+ + NADH + Ubiquinone-6 => NAD + Ubiquinol-6 | cytosol | 7.1.1.2, 1.6.5.3 | gnl_DSMZ_unitig_0_quiver_consensus_3027582_3025996 | -
NADH dehydrogenase (menaquinone-7 & 4 protons) | 5 H+ [cytosol] + NADH [cytosol] + Menaquinone 7 [cytosol] => NAD [cytosol] + 4 H+ [extracellular space] + mql7 [cytosol] | several | 7.1.1.2, 1.6.5.3 | gnl_DSMZ_unitig_0_quiver_consensus_3027582_3025996 | -
NADH dehydrogenase (methylmenaquinone-7 & 4 protons) | 5 H+ [cytosol] + NADH [cytosol] + methylmenaquinone 7 [cytosol] <=> NAD [cytosol] + 4 H+ [extracellular space] + methymenaquinol 7 [cytosol] | several | 7.1.1.2, 1.6.5.3 | gnl_DSMZ_unitig_0_quiver_consensus_3027582_3025996 | -
fumarate reductase | Fumarate + Menaquinol 8 => Succinate + Menaquinone 8 | cytosol | 1.3.5.1 | gnl_DSMZ_unitig_0_quiver_consensus_2559873_2559301 and (gnl_DSMZ_unitig_0_quiver_consensus_2561822_2559876 or gnl_DSMZ_unitig_0_quiver_consensus_2628142_2626586) | -
fumarate reductase complex (i.e. FRD, involved in anaerobic respiration, repressed in aerobic respiration) | Succinate + Ubiquinone-8 => Fumarate + Ubiquinol-8 | cytosol | 1.3.5.1 | gnl_DSMZ_unitig_0_quiver_consensus_2561822_2559876 or gnl_DSMZ_unitig_0_quiver_consensus_2628142_2626586 | -
fumarate reductase | Fumarate + 2-Demethylmenaquinol 8 => Succinate + 2-Demethylmenaquinone 8 | cytosol | 1.3.5.1 | gnl_DSMZ_unitig_0_quiver_consensus_2559873_2559301 and (gnl_DSMZ_unitig_0_quiver_consensus_2561822_2559876 or gnl_DSMZ_unitig_0_quiver_consensus_2628142_2626586) | -
Succinic dehydrogenase | Succinate + Ubiquinone-6 => Fumarate + Ubiquinol-6 | cytosol | 1.3.5.1 | gnl_DSMZ_unitig_0_quiver_consensus_2561822_2559876 or gnl_DSMZ_unitig_0_quiver_consensus_2628142_2626586 | -
succinate dehydrogenase (menaquinol 7:0 proton) | Fumarate [cytosol] + mql7 [extracellular space] <=> Succinate [cytosol] + Menaquinone 7 [extracellular space] | several | 1.3.5.1 | gnl_DSMZ_unitig_0_quiver_consensus_2559873_2559301 and (gnl_DSMZ_unitig_0_quiver_consensus_2561822_2559876 or gnl_DSMZ_unitig_0_quiver_consensus_2628142_2626586) | -
succinate dehydrogenase (methylmenaquinol 7: 0proton) | Fumarate [cytosol] + methymenaquinol 7 [extracellular space] => Succinate [cytosol] + methylmenaquinone 7 [extracellular space] | several | 1.3.5.1 | gnl_DSMZ_unitig_0_quiver_consensus_2559873_2559301 and (gnl_DSMZ_unitig_0_quiver_consensus_2561822_2559876 or gnl_DSMZ_unitig_0_quiver_consensus_2628142_2626586) | -
quinone reductase | H+ + NADH + 2-Demethylmenaquinone 8 => NAD + 2-Demethylmenaquinol 8 | cytosol | 7.1.1.2, 1.6.5.3 | gnl_DSMZ_unitig_0_quiver_consensus_2342887_2341514 or gnl_DSMZ_unitig_0_quiver_consensus_3027582_3025996 | -
NADH dehydrogenase (demethylmenaquinone-8 & 3 protons) (periplasm) | NAD [cytosol] + 3 H+ [extracellular space] + 2-Demethylmenaquinol 8 [cytosol] => 4 H+ [cytosol] + NADH [cytosol] + 2-Demethylmenaquinone 8 [cytosol] | several | 7.1.1.2, 1.6.5.3 | gnl_DSMZ_unitig_0_quiver_consensus_3027582_3025996 | -
NADH dehydrogenase (demethylmenaquinone-8 & 2.8 protons) | 3.8 H+ [cytosol] + NADH [cytosol] + 2-Demethylmenaquinone 8 [cytosol] => NAD [cytosol] + 2.8 H+ [extracellular space] + 2-Demethylmenaquinol 8 [cytosol] | several | 7.1.1.2, 1.6.5.3 | gnl_DSMZ_unitig_0_quiver_consensus_3027582_3025996 | -
NADH dehydrogenase (menaquinone-8 & 0 protons) | H+ + NADH + Menaquinone 8 => NAD + Menaquinol 8 | cytosol | 7.1.1.2, 1.6.5.3 | gnl_DSMZ_unitig_0_quiver_consensus_3027582_3025996 | -
NADH dehydrogenase (menaquinone-8 & 3 protons) (periplasm) | NAD [cytosol] + 3 H+ [extracellular space] + Menaquinol 8 [cytosol] => 4 H+ [cytosol] + NADH [cytosol] + Menaquinone 8 [cytosol] | several | 7.1.1.2, 1.6.5.3 | gnl_DSMZ_unitig_0_quiver_consensus_3027582_3025996 | -
NADH dehydrogenase (menaquinone-8 & 2 protons) | 3 H+ [cytosol] + NADH [cytosol] + Menaquinone 8 [cytosol] => NAD [cytosol] + 2 H+ [extracellular space] + Menaquinol 8 [cytosol] | several | 7.1.1.2, 1.6.5.3 | gnl_DSMZ_unitig_0_quiver_consensus_3027582_3025996 | -